# Biosynthesis of secondary metabolites - Burkholderia sp. CCGE1001 (part 2 of 3)
KEGG pathway bug01110
Organism: Burkholderia sp. CCGE1001 (Prokaryotes > Bacteria > Betaproteobacteria > Burkholderia)
Projected from a reference pathway through KEGG orthologs, so not all of it need apply to this organism.

C5 isoprenoid biosynthesis, non-mevalonate pathway (module M00096, partly present)
4) 4-(Cytidine 5'-diphospho)-2-C-methyl-D-erythritol <=> 2-Phospho-4-(cytidine 5'-diphospho)-2-C-methyl-D-erythritol. 4-(Cytidine 5'-diphospho)-2-C-methyl-D-erythritol + ATP <=> 2-Phospho-4-(cytidine 5'-diphospho)-2-C-methyl-D-erythritol + ADP (R05634, EC 2.7.1.148). Catalysed by 4-diphosphocytidyl-2-C-methyl-D-erythritol kinase: BC1001_0301.
5) 2-Phospho-4-(cytidine 5'-diphospho)-2-C-methyl-D-erythritol <=> 2-C-Methyl-D-erythritol 2,4-cyclodiphosphate. 2-Phospho-4-(cytidine 5'-diphospho)-2-C-methyl-D-erythritol <=> 2-C-Methyl-D-erythritol 2,4-cyclodiphosphate + CMP (R05637, EC 4.6.1.12). Catalysed by 2-C-methyl-D-erythritol 2,4-cyclodiphosphate synthase: BC1001_1718.
6) 2-C-Methyl-D-erythritol 2,4-cyclodiphosphate <=> 1-Hydroxy-2-methyl-2-butenyl 4-diphosphate. 2-C-Methyl-D-erythritol 2,4-cyclodiphosphate + 2 Reduced ferredoxin <=> 1-Hydroxy-2-methyl-2-butenyl 4-diphosphate + H2O + 2 Oxidized ferredoxin (R08689, EC 1.17.7.1). Catalysed by (E)-4-hydroxy-3-methylbut-2-enyl-diphosphate synthase: BC1001_2254. Alternatively: 1-Hydroxy-2-methyl-2-butenyl 4-diphosphate + H2O + Oxidized flavodoxin <=> 2-C-Methyl-D-erythritol 2,4-cyclodiphosphate + Reduced flavodoxin (R10859, EC 1.17.7.3). Catalysed by (E)-4-hydroxy-3-methylbut-2-enyl-diphosphate synthase: BC1001_2254.
7) 1-Hydroxy-2-methyl-2-butenyl 4-diphosphate <=> Isopentenyl diphosphate. 1-Hydroxy-2-methyl-2-butenyl 4-diphosphate + 2 Reduced ferredoxin + 2 H+ <=> Isopentenyl diphosphate + 2 Oxidized ferredoxin + H2O (R05884, EC 1.17.7.4). Catalysed by 4-hydroxy-3-methylbut-2-en-1-yl diphosphate reductase: BC1001_2792, BC1001_4753.
8) Isopentenyl diphosphate <=> Dimethylallyl diphosphate. Reaction R01123. No gene is listed for this step.

Lysine biosynthesis, DAP aminotransferase pathway, aspartate => lysine (module M00527, partly present)
1) L-Aspartate <=> 4-Phospho-L-aspartate. Reaction R00480 (BC1001_2220), as in step 1 of module M00018.
2) 4-Phospho-L-aspartate <=> L-Aspartate 4-semialdehyde. Reaction R02291 (BC1001_4900), as in step 2 of module M00018.
3) L-Aspartate 4-semialdehyde <=> (2S,4S)-4-Hydroxy-2,3,4,5-tetrahydrodipicolinate. L-Aspartate 4-semialdehyde + Pyruvate <=> (2S,4S)-4-Hydroxy-2,3,4,5-tetrahydrodipicolinate + H2O (R10147, EC 4.3.3.7). Catalysed by 4-hydroxy-tetrahydrodipicolinate synthase: BC1001_1194, BC1001_2261, BC1001_5038, BC1001_5287.
4) (2S,4S)-4-Hydroxy-2,3,4,5-tetrahydrodipicolinate <=> 2,3,4,5-Tetrahydrodipicolinate. 2,3,4,5-Tetrahydrodipicolinate + NAD+ + H2O <=> (2S,4S)-4-Hydroxy-2,3,4,5-tetrahydrodipicolinate + NADH + H+ (R04198, EC 1.17.1.8). Catalysed by 4-hydroxy-tetrahydrodipicolinate reductase: BC1001_3026. Alternatively: 2,3,4,5-Tetrahydrodipicolinate + NADP+ + H2O <=> (2S,4S)-4-Hydroxy-2,3,4,5-tetrahydrodipicolinate + NADPH + H+ (R04199, EC 1.17.1.8). Catalysed by 4-hydroxy-tetrahydrodipicolinate reductase: BC1001_3026.
5) 2,3,4,5-Tetrahydrodipicolinate <=> LL-2,6-Diaminoheptanedioate. Reaction R07613. No gene is listed for this step.
6) LL-2,6-Diaminoheptanedioate <=> meso-2,6-Diaminoheptanedioate (R02735, EC 5.1.1.7). Catalysed by diaminopimelate epimerase: BC1001_0091.
7) meso-2,6-Diaminoheptanedioate <=> L-Lysine. meso-2,6-Diaminoheptanedioate <=> L-Lysine + CO2 (R00451, EC 4.1.1.20). Catalysed by diaminopimelate decarboxylase: BC1001_3244.

Ornithine-ammonia cycle (module M00978, partly present)
1) Ammonia <=> L-Glutamine. ATP + L-Glutamate + Ammonia <=> ADP + Orthophosphate + L-Glutamine (R00253, EC 6.3.1.2). Catalysed by glutamine synthetase: BC1001_1611, BC1001_2320, BC1001_4038, ipuC (BC1001_PA6451).
2) L-Glutamine <=> Carbamoyl phosphate. 2 ATP + L-Glutamine + HCO3- + H2O <=> 2 ADP + Orthophosphate + L-Glutamate + Carbamoyl phosphate (R00575, EC 6.3.5.5). Catalysed by carbamoyl-phosphate synthase large subunit: BC1001_2506; carbamoyl-phosphate synthase small subunit: BC1001_2507.
3) Carbamoyl phosphate <=> L-Citrulline. Carbamoyl phosphate + L-Ornithine <=> Orthophosphate + L-Citrulline (R01398, EC 2.1.3.3). Catalysed by ornithine carbamoyltransferase: BC1001_2854.
4) L-Citrulline <=> N-(L-Arginino)succinate. ATP + L-Citrulline + L-Aspartate <=> AMP + Diphosphate + N-(L-Arginino)succinate (R01954, EC 6.3.4.5). Catalysed by argininosuccinate synthase: BC1001_2855.
5) N-(L-Arginino)succinate <=> L-Arginine. N-(L-Arginino)succinate <=> Fumarate + L-Arginine (R01086, EC 4.3.2.1). Catalysed by argininosuccinate lyase: BC1001_0814.
6) L-Arginine <=> CO2 + Ammonia. Reaction R13308. No gene is listed for this step.

C10-C20 isoprenoid biosynthesis, bacteria (module M00364, partly present)
1) Dimethylallyl diphosphate + Isopentenyl diphosphate <=> Geranyl diphosphate. Dimethylallyl diphosphate + Isopentenyl diphosphate <=> Diphosphate + Geranyl diphosphate (R01658, EC 2.5.1.1). Catalysed by farnesyl diphosphate synthase: BC1001_4953.
2) Geranyl diphosphate + Isopentenyl diphosphate <=> trans,trans-Farnesyl diphosphate. Geranyl diphosphate + Isopentenyl diphosphate <=> Diphosphate + trans,trans-Farnesyl diphosphate (R02003, EC 2.5.1.10). Catalysed by farnesyl diphosphate synthase: BC1001_4953.
3) trans,trans-Farnesyl diphosphate + Isopentenyl diphosphate <=> Geranylgeranyl diphosphate. Reaction R02061. No gene is listed for this step.

Further reactions
trans,trans-Farnesyl diphosphate <=> Presqualene diphosphate. 2 trans,trans-Farnesyl diphosphate <=> Diphosphate + Presqualene diphosphate (R00702, EC 2.5.1.21). Catalysed by farnesyl-diphosphate farnesyltransferase: BC1001_4577.
Presqualene diphosphate <=> Squalene. Presqualene diphosphate + NADPH + H+ <=> Diphosphate + Squalene + NADP+ (R02872, EC 2.5.1.21). Catalysed by farnesyl-diphosphate farnesyltransferase: BC1001_4577.
3-Oxo-OPC8-CoA <=> OPC6-CoA. OPC6-CoA + Acetyl-CoA <=> CoA + 3-Oxo-OPC8-CoA (R07891, EC 2.3.1.16). Catalysed by acetyl-CoA acyltransferase: BC1001_1686, BC1001_0377, BC1001_1322.
3-Oxo-OPC6-CoA <=> OPC4-CoA. OPC4-CoA + Acetyl-CoA <=> CoA + 3-Oxo-OPC6-CoA (R07895, EC 2.3.1.16). Catalysed by acetyl-CoA acyltransferase: BC1001_1686, BC1001_0377, BC1001_1322.
3-Oxo-OPC4-CoA <=> (+)-7-Isojasmonic acid CoA. (+)-7-Isojasmonic acid CoA + Acetyl-CoA <=> CoA + 3-Oxo-OPC4-CoA (R07899, EC 2.3.1.16). Catalysed by acetyl-CoA acyltransferase: BC1001_1686, BC1001_0377, BC1001_1322.
Geranylgeranyl diphosphate <=> Prephytoene diphosphate. 2 Geranylgeranyl diphosphate <=> Diphosphate + Prephytoene diphosphate (R02065, EC 2.5.1.32). Catalysed by 15-cis-phytoene synthase: BC1001_1712.
Prephytoene diphosphate <=> 15-cis-Phytoene. Prephytoene diphosphate <=> Diphosphate + 15-cis-Phytoene (R04218, EC 2.5.1.32). Catalysed by 15-cis-phytoene synthase: BC1001_1712.
Acetyl-CoA <=> Acetoacetyl-CoA. 2 Acetyl-CoA <=> CoA + Acetoacetyl-CoA (R00238, EC 2.3.1.16, 2.3.1.9). Catalysed by acetyl-CoA C-acetyltransferase: BC1001_0191, BC1001_1423, BC1001_1686, BC1001_1741, BC1001_1791; acetyl-CoA acyltransferase: BC1001_1686, BC1001_0377, BC1001_1322.
trans-Anhydromevalonate 5-phosphate <=> Isopentenyl phosphate. trans-Anhydromevalonate 5-phosphate <=> Isopentenyl phosphate + CO2 (R12895, EC 4.1.1.126). Catalysed by flavin prenyltransferase: BC1001_3164.
Demethylmenaquinol <=> Menaquinol. Demethylmenaquinol + S-Adenosyl-L-methionine <=> Menaquinol + S-Adenosyl-L-homocysteine (R09736, EC 2.1.1.163). Catalysed by demethylmenaquinone methyltransferase / 2-methoxy-6-polyprenyl-1,4-benzoquinol methylase: BC1001_0364.
D-Fructose 6-phosphate <=> D-Mannose 6-phosphate. D-Mannose 6-phosphate <=> D-Fructose 6-phosphate (R00772, EC 5.3.1.8). Catalysed by mannose-1-phosphate guanylyltransferase / mannose-6-phosphate isomerase: BC1001_0519, BC1001_0657, BC1001_1660, BC1001_5448.
D-Mannose 6-phosphate <=> D-Mannose 1-phosphate (R01818, EC 5.4.2.8). Catalysed by phosphomannomutase / phosphoglucomutase: BC1001_0692.
D-Mannose 1-phosphate <=> GDP-mannose. GTP + D-Mannose 1-phosphate <=> Diphosphate + GDP-mannose (R00885, EC 2.7.7.13). Catalysed by mannose-1-phosphate guanylyltransferase / mannose-6-phosphate isomerase: BC1001_0519, BC1001_0657, BC1001_1660, BC1001_5448.
L-Galactose <=> L-Galactono-1,4-lactone. L-Galactose + NAD+ <=> L-Galactono-1,4-lactone + NADH + H+ (R07675, EC 1.1.1.122). Catalysed by D-threo-aldose 1-dehydrogenase: BC1001_4837.
Uroporphyrinogen III <=> Precorrin 2. 2 S-Adenosyl-L-methionine + Uroporphyrinogen III <=> 2 S-Adenosyl-L-homocysteine + Precorrin 2 (R03194, EC 2.1.1.107). Catalysed by uroporphyrin-III C-methyltransferase: BC1001_0734, BC1001_1637, BC1001_5805; uroporphyrinogen III methyltransferase / synthase: BC1001_0822.
Anthranilate <=> Anthraniloyl-CoA. ATP + Anthranilate + CoA <=> AMP + Diphosphate + Anthraniloyl-CoA (R00982, EC 6.2.1.32). Catalysed by 2-aminobenzoate-CoA ligase: BC1001_4669.
Anthraniloyl-CoA <=> 2-Methylquinolin-4-ol. Anthraniloyl-CoA + 2 Malonyl-CoA <=> 2-Methylquinolin-4-ol + 3 CO2 + 3 CoA (R12049, EC 2.3.1.-). Catalysed by acyl carrier protein: BC1001_2546, BC1001_2690, BC1001_2691.
Indoleglycerol phosphate <=> Indole. Indoleglycerol phosphate <=> Indole + D-Glyceraldehyde 3-phosphate (R02340, EC 4.2.1.20). Catalysed by tryptophan synthase alpha chain: BC1001_4906; tryptophan synthase beta chain: BC1001_4904.
L-Methionine <=> S-Adenosyl-L-methionine. Orthophosphate + Diphosphate + S-Adenosyl-L-methionine <=> ATP + L-Methionine + H2O (R00177, EC 2.5.1.6). Catalysed by S-adenosylmethionine synthetase: BC1001_0093.
L-4-Hydroxyphenylglycine + L-Arginine + L-Serine <=> Nocardicin G. 5 ATP + 3 L-4-Hydroxyphenylglycine + L-Arginine + L-Serine + H2O <=> 5 AMP + 5 Diphosphate + Nocardicin G + L-4-Hydroxyphenylglycyl-L-arginine (R10880). Catalysed by MbtH protein: BC1001_1215.
Phosphoenolpyruvate <=> 3-Phosphonopyruvate (R00661, EC 5.4.2.9). Catalysed by phosphoenolpyruvate phosphomutase: BC1001_5203.
3-Phosphonopyruvate <=> Phosphonoacetaldehyde. 3-Phosphonopyruvate <=> Phosphonoacetaldehyde + CO2 (R04053, EC 4.1.1.82). Catalysed by phosphonopyruvate decarboxylase: BC1001_5204.
L-Serine <=> O-Acetyl-L-serine. L-Serine + Acetyl-CoA <=> O-Acetyl-L-serine + CoA (R00586, EC 2.3.1.30). Catalysed by serine O-acetyltransferase: BC1001_2229, BC1001_4336.
Prephenate <=> L-Arogenate. Oxaloacetate + L-Arogenate <=> L-Aspartate + Prephenate (R01731, EC 2.6.1.57). Catalysed by aromatic-amino-acid transaminase: BC1001_1137, BC1001_3702.
L-Arogenate <=> L-Phenylalanine. L-Arogenate <=> L-Phenylalanine + H2O + CO2 (R00691, EC 4.2.1.51, 4.2.1.91). Catalysed by cyclohexadienyl dehydratase: BC1001_3517; chorismate mutase / prephenate dehydratase: BC1001_2636.
3-Dehydroshikimate <=> 3,4-Dihydroxybenzoate. 3-Dehydroshikimate <=> 3,4-Dihydroxybenzoate + H2O (R01627, EC 4.2.1.118). Catalysed by 3-dehydroshikimate dehydratase: BC1001_4111.
L-Glutamate + L-Cysteine => gamma-L-Glutamyl-L-cysteine. ATP + L-Glutamate + L-Cysteine <=> ADP + Orthophosphate + gamma-L-Glutamyl-L-cysteine (R00894, EC 6.3.2.2). Catalysed by glutamate---cysteine ligase: BC1001_0250, BC1001_3578.
L-Histidine => Hercynine. L-Histidine + 3 S-Adenosyl-L-methionine + H+ <=> Hercynine + 3 S-Adenosyl-L-homocysteine (R01169, EC 2.1.1.44). Catalysed by L-histidine Nalpha-methyltransferase: BC1001_4748.
trans,trans-Farnesyl diphosphate <=> di-trans,poly-cis-Undecaprenyl diphosphate. trans,trans-Farnesyl diphosphate + 8 Isopentenyl diphosphate <=> di-trans,poly-cis-Undecaprenyl diphosphate + 8 Diphosphate (R06447, EC 2.5.1.31). Catalysed by undecaprenyl diphosphate synthase: BC1001_2160.
trans,trans-Farnesyl diphosphate <=> all-trans-Octaprenyl diphosphate. trans,trans-Farnesyl diphosphate + 5 Isopentenyl diphosphate <=> all-trans-Octaprenyl diphosphate + 5 Diphosphate (R09248, EC 2.5.1.90). Catalysed by octaprenyl-diphosphate synthase: BC1001_3089.
S-Farnesyl protein <=> Protein C-terminal S-farnesyl-L-cysteine. S-Farnesyl protein + H2O <=> Protein C-terminal S-farnesyl-L-cysteine + Peptide (R09845, EC 3.4.24.84). Catalysed by STE24 endopeptidase: BC1001_2598.
Acyl-carrier protein + Malonyl-CoA <=> Malonyl-[acyl-carrier protein]. Malonyl-CoA + Acyl-carrier protein <=> CoA + Malonyl-[acyl-carrier protein] (R01626, EC 2.3.1.39). Catalysed by [acyl-carrier-protein] S-malonyltransferase: BC1001_2548.
Acetyl-CoA <=> Malonyl-CoA. ATP + Acetyl-CoA + HCO3- <=> ADP + Orthophosphate + Malonyl-CoA (R00742, EC 6.4.1.2). Catalysed by acetyl-CoA carboxylase, biotin carboxylase subunit: BC1001_3066; acetyl-CoA carboxylase carboxyl transferase subunit alpha: BC1001_2222; acetyl-CoA carboxylase carboxyl transferase subunit beta: BC1001_4907; acetyl-CoA carboxylase biotin carboxyl carrier protein: BC1001_3065.
Acetaldehyde <=> Acetate. Acetaldehyde + NAD+ + H2O <=> Acetate + NADH + H+ (R00710, EC 1.2.1.3). Catalysed by aldehyde dehydrogenase (NAD+): BC1001_0591, BC1001_0859, BC1001_1469, BC1001_4649, BC1001_5143, BC1001_5191, BC1001_5245.
Acetate <=> Acetyl-CoA. ATP + Acetate + CoA <=> AMP + Diphosphate + Acetyl-CoA (R00235, EC 6.2.1.1). Catalysed by acetyl-CoA synthetase: BC1001_1157, BC1001_3824.
Propanoyl-CoA + Acetyl-CoA <=> 2-Methylacetoacetyl-CoA. Propanoyl-CoA + Acetyl-CoA <=> CoA + 2-Methylacetoacetyl-CoA (R00927, EC 2.3.1.16). Catalysed by acetyl-CoA acyltransferase: BC1001_1686, BC1001_0377, BC1001_1322.
Acetaldehyde <=> Acetate. Acetaldehyde + NADP+ + H2O <=> Acetate + NADPH + H+ (R00711, EC 1.2.1.-). Catalysed by aldehyde dehydrogenase: BC1001_0030.
Malonyl-CoA <=> Dodecanoyl-[acyl-carrier protein]. Malonyl-CoA + Acetyl-CoA <=> Dodecanoyl-[acyl-carrier protein] (R11671). Catalysed by 3-oxoacyl-[acyl-carrier protein] reductase: BC1001_0554, BC1001_0858, BC1001_1012, BC1001_1042, BC1001_1232, BC1001_1425, BC1001_1570, BC1001_2547, BC1001_2680, BC1001_3439, BC1001_4361, BC1001_4379; [acyl-carrier-protein] S-malonyltransferase: BC1001_2548.
4-Hydroxybenzoyl-CoA <=> 4-Hydroxybenzoate. 4-Hydroxybenzoyl-CoA + H2O <=> 4-Hydroxybenzoate + CoA (R01301, EC 3.1.2.23). Catalysed by 4-hydroxybenzoyl-CoA thioesterase: BC1001_4667.
Phosphoenolpyruvate + Glycerone <=> Pyruvate + Glycerone phosphate (R01012, EC 2.7.1.121). Catalysed by phosphoenolpyruvate---glycerone phosphotransferase subunit DhaK: BC1001_5982.
Pyruvate <=> Phosphoenolpyruvate. ATP + Pyruvate + H2O <=> AMP + Phosphoenolpyruvate + Orthophosphate (R00199, EC 2.7.9.2). Catalysed by pyruvate, water dikinase: BC1001_2147.
Pyruvate <=> Phosphoenolpyruvate. ATP + Pyruvate <=> ADP + Phosphoenolpyruvate (R00200, EC 2.7.1.40). Catalysed by pyruvate kinase: BC1001_2924.
Pyruvate <=> Acetyl-CoA. Pyruvate + CoA + NAD+ <=> Acetyl-CoA + CO2 + NADH + H+ (R00209, EC 1.2.1.104). Catalysed by pyruvate dehydrogenase E1 component: BC1001_2304, BC1001_3593; dihydrolipoyl dehydrogenase: BC1001_1392, BC1001_2302; pyruvate dehydrogenase E2 component (dihydrolipoyllysine-residue acetyltransferase): BC1001_2303.
Oxaloacetate <=> Phosphoenolpyruvate. GTP + Oxaloacetate <=> GDP + Phosphoenolpyruvate + CO2 (R00431, EC 4.1.1.32). Catalysed by phosphoenolpyruvate carboxykinase (GTP): BC1001_0045.
Oxaloacetate <=> Phosphoenolpyruvate. ITP + Oxaloacetate <=> IDP + Phosphoenolpyruvate + CO2 (R00726, EC 4.1.1.32). Catalysed by phosphoenolpyruvate carboxykinase (GTP): BC1001_0045.
4-Coumarate <=> 4-Hydroxystyrene. 4-Coumarate <=> 4-Hydroxystyrene + CO2 (R02952, EC 4.1.1.102). Catalysed by flavin prenyltransferase: BC1001_3164.
Feruloyl-CoA <=> 4-Hydroxy-3-methoxyphenyl-beta-hydroxypropanoyl-CoA. Feruloyl-CoA + H2O <=> 4-Hydroxy-3-methoxyphenyl-beta-hydroxypropanoyl-CoA (R05772, EC 4.1.2.61). Catalysed by feruloyl-CoA hydratase/lyase: BC1001_3917.
4-Hydroxy-3-methoxyphenyl-beta-hydroxypropanoyl-CoA <=> 4-Hydroxy-3-methoxy-benzaldehyde. 4-Hydroxy-3-methoxyphenyl-beta-hydroxypropanoyl-CoA <=> 4-Hydroxy-3-methoxy-benzaldehyde + Acetyl-CoA (R05773, EC 4.1.2.61). Catalysed by feruloyl-CoA hydratase/lyase: BC1001_3917.
L-Tyrosine <=> 3-(4-Hydroxyphenyl)pyruvate. L-Tyrosine + 2-Oxoglutarate <=> 3-(4-Hydroxyphenyl)pyruvate + L-Glutamate (R00734, EC 2.6.1.57, 2.6.1.9). Catalysed by histidinol-phosphate aminotransferase: BC1001_0297, BC1001_2635, BC1001_3198; aromatic-amino-acid transaminase: BC1001_1137, BC1001_3702.
Dimethylallyl diphosphate <=> tRNA containing 6-isopentenyladenosine. Dimethylallyl diphosphate + tRNA adenine <=> Diphosphate + tRNA containing 6-isopentenyladenosine (R01122, EC 2.5.1.75). Catalysed by tRNA dimethylallyltransferase: BC1001_0463.
Dimethylallyl diphosphate <=> 1-Hydroxy-2-methyl-2-butenyl 4-diphosphate. Dimethylallyl diphosphate + 2 Oxidized ferredoxin + H2O <=> 1-Hydroxy-2-methyl-2-butenyl 4-diphosphate + 2 Reduced ferredoxin + 2 H+ (R08210, EC 1.17.7.4). Catalysed by 4-hydroxy-3-methylbut-2-en-1-yl diphosphate reductase: BC1001_2792, BC1001_4753.
Menaquinone <=> Menaquinol. Menaquinone + H+ + NADH <=> Menaquinol + NAD+ (R02964, EC 1.6.5.2). Catalysed by NAD(P)H dehydrogenase (quinone): BC1001_5284; NAD(P)H dehydrogenase (quinone): BC1001_2431; NAD(P)H dehydrogenase (quinone): BC1001_1181, BC1001_5769.
Phylloquinol <=> Phylloquinone. Phylloquinone + NADH + H+ <=> Phylloquinol + NAD+ (R03816, EC 1.6.5.2). Catalysed by NAD(P)H dehydrogenase (quinone): BC1001_5284; NAD(P)H dehydrogenase (quinone): BC1001_2431; NAD(P)H dehydrogenase (quinone): BC1001_1181, BC1001_5769.
Diacetyl <=> (S)-Acetoin. Diacetyl + NADH + H+ <=> (S)-Acetoin + NAD+ (R09078, EC 1.1.1.304). Catalysed by meso-butanediol dehydrogenase / (S,S)-butanediol dehydrogenase / diacetyl reductase: BC1001_5506.
L-Valine <=> 3-Methyl-2-oxobutanoic acid. L-Valine + Pyruvate <=> 3-Methyl-2-oxobutanoic acid + L-Alanine (R01215, EC 2.6.1.66). Catalysed by alanine-synthesizing transaminase: BC1001_1832.
2-Oxoglutarate <=> Succinyl-CoA. 2-Oxoglutarate + CoA + NAD+ <=> Succinyl-CoA + CO2 + NADH + H+ (R08549, EC 1.2.1.105). Catalysed by 2-oxoglutarate dehydrogenase E1 component: BC1001_1390, BC1001_4352; dihydrolipoyl dehydrogenase: BC1001_1392, BC1001_2302; 2-oxoglutarate dehydrogenase E2 component (dihydrolipoamide succinyltransferase): BC1001_1391.
L-Glutamate <=> 2-Oxoglutarate. 2 L-Glutamate + NADP+ <=> L-Glutamine + 2-Oxoglutarate + NADPH + H+ (R00114, EC 1.4.1.13). Catalysed by glutamate synthase (NADPH) large chain: BC1001_3230; glutamate synthase (NADPH) small chain: BC1001_3229.
L-Glutamate <=> L-Glutamyl 5-phosphate. ATP + L-Glutamate <=> ADP + L-Glutamyl 5-phosphate (R00239, EC 2.7.2.11). Catalysed by glutamate 5-kinase: BC1001_3085.
L-Glutamate <=> N-Acetyl-L-glutamate. Acetyl-CoA + L-Glutamate <=> CoA + N-Acetyl-L-glutamate (R00259, EC 2.3.1.1). Catalysed by amino-acid N-acetyltransferase: BC1001_0838; glutamate N-acetyltransferase / amino-acid N-acetyltransferase: BC1001_3099; amino-acid N-acetyltransferase: BC1001_2328.
N-Acetyl-L-glutamate <=> N-Acetyl-L-glutamate 5-phosphate. ATP + N-Acetyl-L-glutamate <=> ADP + N-Acetyl-L-glutamate 5-phosphate (R02649, EC 2.7.2.8). Catalysed by acetylglutamate kinase: BC1001_0079.
L-Glutamate + L-Aspartate 4-semialdehyde <=> 2-Oxoglutarate + L-2,4-Diaminobutanoate (R06977, EC 2.6.1.76). Catalysed by diaminobutyrate-2-oxoglutarate transaminase: ectB (BC1001_PA6244).
Uroporphyrinogen I <=> Coproporphyrinogen I. Uroporphyrinogen I <=> Coproporphyrinogen I + 4 CO2 (R04972, EC 4.1.1.37). Catalysed by uroporphyrinogen decarboxylase: BC1001_3516.
Protoporphyrin <=> Magnesium protoporphyrin. ATP + Protoporphyrin + Magnesium cation + H2O <=> ADP + Orthophosphate + Magnesium protoporphyrin + 2 H+ (R03877, EC 6.6.1.1). Catalysed by magnesium chelatase subunit I: BC1001_5808.
Heme <=> Heme O. Heme + H2O + trans,trans-Farnesyl diphosphate <=> Heme O + Diphosphate (R07411, EC 2.5.1.141). Catalysed by heme o synthase: BC1001_0277.
Heme O <=> Heme A. Heme O + H2O + 2 Acceptor <=> Heme A + 2 Reduced acceptor (R07412, EC 1.17.99.9). Catalysed by heme a synthase: BC1001_0276.
Heme <=> Biliverdin-IX-delta. Heme + 3 Reduced acceptor + 3 Oxygen <=> Biliverdin-IX-delta + CO + Fe2+ + 3 Acceptor + 3 H2O (R11816, EC 1.14.99.58). Catalysed by heme oxygenase (biliverdin-IX-beta and delta-forming): BC1001_0125.
3-Phospho-D-glycerate <=> 3-Phospho-D-glyceroyl phosphate. ATP + 3-Phospho-D-glycerate <=> ADP + 3-Phospho-D-glyceroyl phosphate (R01512, EC 2.7.2.3). Catalysed by phosphoglycerate kinase: BC1001_2925.
3-Phospho-D-glycerate <=> 3-Phosphonooxypyruvate. 3-Phospho-D-glycerate + NAD+ <=> 3-Phosphonooxypyruvate + NADH + H+ (R01513, EC 1.1.1.95). Catalysed by D-3-phosphoglycerate dehydrogenase / 2-oxoglutarate reductase: BC1001_0044, BC1001_4436.
L-Serine <=> Pyruvate. L-Serine <=> Pyruvate + Ammonia (R00220, EC 4.3.1.17, 4.3.1.19). Catalysed by L-serine dehydratase: BC1001_3500, BC1001_5824; threonine dehydratase: BC1001_0354, BC1001_1547, BC1001_1722, BC1001_4313.
L-Serine <=> O-Phospho-L-serine. O-Phospho-L-serine + H2O <=> L-Serine + Orthophosphate (R00582, EC 3.1.3.3). Catalysed by phosphoserine phosphatase: BC1001_1738.
O-Phospho-L-serine <=> 3-Phosphonooxypyruvate. O-Phospho-L-serine + 2-Oxoglutarate <=> 3-Phosphonooxypyruvate + L-Glutamate (R04173, EC 2.6.1.52). Catalysed by phosphoserine aminotransferase: BC1001_2637.
L-Cystathionine <=> L-Homocysteine. L-Cystathionine + H2O <=> L-Homocysteine + Ammonia + Pyruvate (R01286, EC 4.4.1.13). Catalysed by cysteine-S-conjugate beta-lyase: BC1001_1739; cysteine-S-conjugate beta-lyase: BC1001_2067.
L-Homocysteine <=> L-Methionine. 5-Methyltetrahydrofolate + L-Homocysteine <=> Tetrahydrofolate + L-Methionine (R00946, EC 2.1.1.13). Catalysed by 5-methyltetrahydrofolate--homocysteine methyltransferase: BC1001_0204, BC1001_0205.
2-(2'-Methylthio)ethylmalic acid <=> 3-(2'-Methylthio)ethylmalic acid (R08620, EC 4.2.1.170). Catalysed by 3-isopropylmalate/(R)-2-methylmalate dehydratase large subunit: BC1001_4896.
2-Oxo-5-methylthiopentanoic acid <=> Homomethionine. 2-Oxo-5-methylthiopentanoic acid + L-Amino acid <=> Homomethionine + 2-Oxo acid (R08622, EC 2.6.1.-). Catalysed by branched-chain amino acid aminotransferase: BC1001_2928.
D-Glycerate <=> 2-Phospho-D-glycerate. D-Glycerate + ATP <=> 2-Phospho-D-glycerate + ADP (R08572, EC 2.7.1.165). Catalysed by glycerate 2-kinase: BC1001_1707.
2-Phospho-D-glycerate <=> Phosphoenolpyruvate. 2-Phospho-D-glycerate <=> Phosphoenolpyruvate + H2O (R00658, EC 4.2.1.11). Catalysed by enolase 1/2/3: BC1001_2273.
2-Phospho-D-glycerate <=> 3-Phospho-D-glycerate (R01518, EC 5.4.2.11). Catalysed by 2,3-bisphosphoglycerate-dependent phosphoglycerate mutase: BC1001_0257; 2,3-bisphosphoglycerate-dependent phosphoglycerate mutase: BC1001_2992.
Ammonia <=> L-Glutamine. L-Glutamine + H2O <=> L-Glutamate + Ammonia (R00256, EC 3.5.1.2, 6.3.5.5). Catalysed by glutaminase: BC1001_3775; carbamoyl-phosphate synthase large subunit: BC1001_2506; carbamoyl-phosphate synthase small subunit: BC1001_2507.
L-Proline <=> (S)-1-Pyrroline-5-carboxylate. L-Proline + NAD+ <=> (S)-1-Pyrroline-5-carboxylate + NADH + H+ (R01248, EC 1.5.1.2). Catalysed by pyrroline-5-carboxylate reductase: BC1001_0429.
L-Proline <=> (S)-1-Pyrroline-5-carboxylate. L-Proline + NADP+ <=> (S)-1-Pyrroline-5-carboxylate + NADPH + H+ (R01251, EC 1.5.1.2). Catalysed by pyrroline-5-carboxylate reductase: BC1001_0429.
L-Proline <=> (S)-1-Pyrroline-5-carboxylate. L-Proline + Quinone <=> (S)-1-Pyrroline-5-carboxylate + Hydroquinone (R01253, EC 1.5.5.2). Catalysed by RHH-type transcriptional regulator, proline utilization regulon repressor / proline dehydrogenase / delta 1-pyrroline-5-carboxylate dehydrogenase: BC1001_3513.
ATP + Glycerol <=> ADP + sn-Glycerol 3-phosphate (R00847, EC 2.7.1.30). Catalysed by glycerol kinase: BC1001_2966.
Links 1-Acylglycerol and Glycerol. 1-Acylglycerol + H2O <=> Glycerol + Fatty acid (R01351, EC 3.1.1.23). Catalysed by acylglycerol lipase: BC1001_2619.
Links D-Glyceraldehyde and D-Glycerate. D-Glyceraldehyde + NAD+ + H2O <=> D-Glycerate + NADH + H+ (R01752, EC 1.2.1.3). Catalysed by aldehyde dehydrogenase (NAD+): BC1001_0591, BC1001_0859, BC1001_1469, BC1001_4649, BC1001_5143, BC1001_5191, BC1001_5245.
Phosphatidate <=> CDP-diacylglycerol. CDP-diacylglycerol + H2O <=> CMP + Phosphatidate (R01797, EC 3.6.1.26). Catalysed by CDP-diacylglycerol pyrophosphatase: BC1001_3882.
CDP-diacylglycerol <=> Phosphatidylserine. CDP-diacylglycerol + L-Serine <=> CMP + Phosphatidylserine (R01800, EC 2.7.8.8). Catalysed by CDP-diacylglycerol---serine O-phosphatidyltransferase: BC1001_1073.
Phosphatidylserine <=> Phosphatidylethanolamine. Phosphatidylserine <=> Phosphatidylethanolamine + CO2 (R02055, EC 4.1.1.65). Catalysed by phosphatidylserine decarboxylase: BC1001_1072, BC1001_5367.
Phosphatidylethanolamine <=> Phosphatidate. Phosphatidylethanolamine + H2O <=> Ethanolamine + Phosphatidate (R02051, EC 3.1.4.4). Catalysed by phospholipase D1/2: BC1001_6073.
Phosphatidate <=> CDP-diacylglycerol. CTP + Phosphatidate <=> Diphosphate + CDP-diacylglycerol (R01799, EC 2.7.7.41). Catalysed by phosphatidate cytidylyltransferase: BC1001_2159.
Phosphatidylcholine <=> Phosphatidate. Phosphatidylcholine + H2O <=> Phosphatidate + Choline (R01310, EC 3.1.4.4). Catalysed by phospholipase D1/2: BC1001_6073.
Phosphatidate <=> 1-Acyl-sn-glycerol 3-phosphate. Phosphatidate + CoA <=> 1-Acyl-sn-glycerol 3-phosphate + Acyl-CoA (R02241, EC 2.3.1.51). Catalysed by 1-acyl-sn-glycerol-3-phosphate acyltransferase: BC1001_0395, BC1001_0650.
Phosphatidylcholine <=> 1,2-Diacyl-sn-glycerol. Phosphatidylcholine + H2O <=> 1,2-Diacyl-sn-glycerol + Choline phosphate (R01312, EC 3.1.4.3). Catalysed by phospholipase C: BC1001_2398, BC1001_4067, BC1001_4425, BC1001_4712.
1,2-Diacyl-sn-glycerol <=> Phosphatidate. ATP + 1,2-Diacyl-sn-glycerol <=> ADP + Phosphatidate (R02240, EC 2.7.1.107). Catalysed by diacylglycerol kinase (ATP): BC1001_1061.
Phosphatidylethanolamine <=> 1,2-Diacyl-sn-glycerol. Phosphatidylethanolamine + H2O <=> 1,2-Diacyl-sn-glycerol + Ethanolamine phosphate (R02052, EC 3.1.4.3). Catalysed by phospholipase C: BC1001_2398, BC1001_4067, BC1001_4425, BC1001_4712.
ADP <=> ATP. ATP + NDP <=> ADP + Nucleoside triphosphate (R00331, EC 2.7.4.6). Catalysed by nucleoside-diphosphate kinase: BC1001_2257.
L-Glutamate 5-semialdehyde <=> L-Glutamyl 5-phosphate. L-Glutamate 5-semialdehyde + Orthophosphate + NADP+ <=> L-Glutamyl 5-phosphate + NADPH + H+ (R03313, EC 1.2.1.41). Catalysed by glutamate-5-semialdehyde dehydrogenase: BC1001_3020.
N-Acetyl-L-glutamate 5-semialdehyde <=> N-Acetyl-L-glutamate 5-phosphate. N-Acetyl-L-glutamate 5-semialdehyde + Orthophosphate + NADP+ <=> N-Acetyl-L-glutamate 5-phosphate + NADPH + H+ (R03443, EC 1.2.1.38). Catalysed by N-acetyl-gamma-glutamyl-phosphate reductase: BC1001_3316, BC1001_4472.
